A KEGG organism pathway
Organism: Salmonella enterica subsp. enterica serovar Typhi Ty2 (Prokaryotes > Bacteria > Enterobacteria > Salmonella)
Projected from a reference pathway through KEGG orthologs, so not all of it need apply to this organism.

Reactions:
3-Oxo-OPC8-CoA => OPC6-CoA. OPC6-CoA + Acetyl-CoA <=> CoA + 3-Oxo-OPC8-CoA (R07891, EC 2.3.1.16). Catalysed by acetyl-CoA acyltransferase: t0475, fadA (t3316).
3-Oxo-OPC6-CoA => OPC4-CoA. OPC4-CoA + Acetyl-CoA <=> CoA + 3-Oxo-OPC6-CoA (R07895, EC 2.3.1.16). Catalysed by acetyl-CoA acyltransferase: t0475, fadA.
3-Oxo-OPC4-CoA => (+)-7-Isojasmonic acid CoA. (+)-7-Isojasmonic acid CoA + Acetyl-CoA <=> CoA + 3-Oxo-OPC4-CoA (R07899, EC 2.3.1.16). Catalysed by acetyl-CoA acyltransferase: t0475, fadA.
Phosphatidylcholine => (9Z,12Z,15Z)-Octadecatrienoic acid. Phosphatidylcholine + H2O <=> 1-Acyl-sn-glycero-3-phosphocholine + (9Z,12Z,15Z)-Octadecatrienoic acid (R07859, EC 3.1.1.4). Catalysed by phospholipase A1/A2: pldA (t3340).
Phosphatidylcholine => (9Z,12Z,15Z)-Octadecatrienoic acid. Phosphatidylcholine + H2O <=> 2-Acyl-sn-glycero-3-phosphocholine + (9Z,12Z,15Z)-Octadecatrienoic acid (R07860, EC 3.1.1.32). Catalysed by phospholipase A1/A2: pldA.

Compounds on the reference map, across all species:
Phosphatidylcholine; (9S,13S,15Z)-12-Oxophyto-10,15-dienoate; (9Z,15Z)-(13S)-12,13-Epoxyoctadeca-9,11,15-trienoic acid; (9S,13S,15Z)-12-Oxo-10,11-dihydrophyto-15-enoate; 13(S)-HPOT; (9Z,12Z,15Z)-Octadecatrienoic acid; (-)-Jasmonic acid; 3-Hexenol; Methyl jasmonate; Stearidonic acid; Traumatic acid; Traumatin; 3-Hexenal; 12-Oxo-9(Z)-dodecenoic acid; 13(S)-HOT; (+)-7-Isojasmonic acid; (+)-7-Isomethyljasmonate; Etherolenic acid; Colnelenic acid; 9(S)-HPOT; 9-Oxononanoic acid; 3,6-Nonadienal; 9,10-EOT; 10-OPDA; 9(S)-HOT; OPC8-CoA; trans-2-Enoyl-OPC8-CoA; 3-Oxo-OPC8-CoA; OPC6-CoA; trans-2-Enoyl-OPC6-CoA; 3-Oxo-OPC6-CoA; OPC4-CoA; trans-2-Enoyl-OPC4-CoA; 3-Oxo-OPC4-CoA; (+)-7-Isojasmonic acid CoA; 2(R)-HPOT; 2(R)-HOT; Heptadecatrienal; Norlinolenic acid; Volicitin; 17-Hydroxylinolenic acid; (3Z)-Hex-3-en-1-yl acetate; 9-Hydroxy-12-oxo-10(E),15(Z)-octadecadienoic acid; 9-Hydroxy-12-oxo-15(Z)-octadecenoic acid

Name of this pathway: alpha-Linolenic acid metabolism - Salmonella enterica subsp. enterica serovar Typhi Ty2
KEGG pathway stt00592
Class: Metabolism > Lipid metabolism
